Helicobacter pylori 26695 (Bhagyasri20/ScRNA_seq): Cofactor and Prosthetic Group Biosynthesis
Organism: Helicobacter pylori 26695
67 reactions and 55 genes.
The model file names no subsystems; reactions are grouped by the subsystem or pathway that their identifiers have in BiGG, VMH, KEGG or MetaCyc, so a group may be only a fragment of its pathway.

- ATP-energy + Pyridoxal -> ADP + Proton + Pyridoxal 5-phosphate in the cytosol. Pyridoxal Kinase (EC 2.7.1.35), no gene assigned. Rhea 10224, 10225; KEGG R00174; MetaNetX MNXR103361.
- D-biotin d-sulfoxide + Proton + Nicotinamide adenine dinucleotide - reduced -> Biotin + Water + Nicotinamide adenine dinucleotide in the cytosol. Biotin sulfoxide reductase, encoded by 85962.8.peg.421. Rhea 30531, 30532; MetaNetX MNXR96325.
- D-biotin d-sulfoxide + Proton + Nicotinamide adenine dinucleotide phosphate - reduced -> Biotin + Water + Nicotinamide adenine dinucleotide phosphate in the cytosol. Biotin sulfoxide reductase (EC 1.-.-.-), encoded by 85962.8.peg.421. Rhea 30535, 30536; KEGG R10127; MetaNetX MNXR96326.
- 3-methyl-2-oxobutanoate + Water + 5,10-Methylenetetrahydrofolate -> 2-Dehydropantoate + 5,6,7,8-Tetrahydrofolate in the cytosol. 3-methyl-2-oxobutanoate hydroxymethyltransferase (EC 2.1.2.11), encoded by 85962.8.1107.peg. Rhea 11824, 11825; KEGG R01226; MetaNetX MNXR188445.
- 7,8-Dihydrofolate + Proton + Nicotinamide adenine dinucleotide phosphate - reduced <-> Nicotinamide adenine dinucleotide phosphate + 5,6,7,8-Tetrahydrofolate in the cytosol. Dihydrofolate Reductase (EC 1.5.1.3), encoded by 85962.8.1288_13.peg. Rhea 15009, 15010; KEGG R00939; MetaNetX MNXR190914.
- Water + Guanosine 3,5-bis(diphosphate) -> GDP + Diphosphate in the cytosol. Guanosine-3,5-bis(diphosphate) 3-diphosphatase (EC 3.1.7.2), encoded by 85962.8.peg.808. Rhea 14253, 14254; KEGG R00336; MetaNetX MNXR188692.
- Apoprotein [Acyl Carrier Protein] + Coenzyme A -> Acyl carrier protein + Proton + Adenosine 3,5-bismonophosphate(4-) in the cytosol. Acyl-carrier protein synthase (EC 2.7.8.7), encoded by 85962.8.peg.840. MetaNetX MNXR204126.
- L-alanine + Proton + Pimeloyl-ACP <-> 8-Amino-7-oxononanoate + Acyl carrier protein + Carbon dioxide in the cytosol. 8-amino-7-oxononanoate synthase (pimeloyl-ACP) (EC 2.3.1.47), encoded by 85962.8.peg.591.
- 8-Amino-7-oxononanoate + S-Adenosyl-L-methionine <-> S-Adenosyl-4-methylthio-2-oxobutanoate + 7,8-Diaminononanoate in the cytosol. Adenosylmethionine-8-amino-7-oxononanoate transaminase (EC 2.6.1.62), encoded by 85962.8.1015.peg. MetaNetX MNXR152974.
- ATP-energy + Carbon dioxide + 7,8-Diaminononanoate -> ADP + Dethiobiotin + 3 Proton + Hydrogenphosphate in the cytosol. Dethiobiotin synthase (EC 6.3.3.3), encoded by 85962.8.30.peg. Rhea 15805, 15806; KEGG R03182; MetaNetX MNXR97180.
- S-Adenosyl-L-methionine + Dethiobiotin + Sulfur -> Biotin + 5-Deoxyadenosine + Proton + L-methionine in the cytosol. Biotin synthase (EC 2.8.1.6), encoded by 85962.8.1471.peg. MetaNetX MNXR204317.
- 5-Deoxyadenosine + Water -> 5-deoxyribose + Adenine in the cytosol. 5-deoxyadenosine nuclosidase, no gene assigned. MetaNetX MNXR204032.
- L-alanine + Proton + Pimeloyl-CoA <-> 8-Amino-7-oxononanoate + Carbon dioxide + Coenzyme A in the cytosol. 8-amino-7-oxononanoate synthase (EC 2.3.1.47), no gene assigned. Rhea 20712, 20713; KEGG R03210; MetaNetX MNXR95854.
- Chorismate + L-glutamine -> 4-amino-4-deoxychorismate + L-glutamate in the cytosol. 4-amino-4-deoxychorismate synthase (EC 2.6.1.85), encoded by 85962.8.1340_21.peg or 85962.8.304_22.peg. Rhea 11672, 11673; KEGG R01716; MetaNetX MNXR95440.
- 4-amino-4-deoxychorismate -> 4-Aminobenzoate + Proton + Pyruvate in the cytosol. 4-aminobenzoate synthase (EC 4.1.3.38), encoded by 85962.8.304_22.peg. Rhea 16201, 16202; KEGG R05553; MetaNetX MNXR95436.
- 4-Aminobenzoate + 6-hydroxymethyl-dihydropterin pyrophosphate -> Dihydropteroate + Diphosphate in the cytosol. Dihydropteroate synthase (EC 2.5.1.15), encoded by 85962.8.peg.1220. Rhea 19949, 19950; KEGG R03067; MetaNetX MNXR151976.
- ATP-energy + Dihydropteroate + L-glutamate -> ADP + 7,8-Dihydrofolate + Proton + Hydrogenphosphate in the cytosol. Dihydrofolate synthase (EC 6.3.2.12, 6.3.2.17), encoded by 85962.8.1624_11_19.peg. Rhea 23584, 23585; KEGG R02237; MetaNetX MNXR140043.
- Glyceraldehyde 3-phosphate + Proton + Pyruvate -> Carbon dioxide + 1-deoxy-D-xylulose 5-phosphate in the cytosol. 1-deoxy-D-xylulose 5-phosphate synthase (EC 2.2.1.7), encoded by 85962.8.367.peg. Rhea 12605, 12606; KEGG R05636; MetaNetX MNXR153417.
- ATP-energy + L-cysteine + 1-deoxy-D-xylulose 5-phosphate + L-tyrosine -> 4-Hydroxy-benzyl alcohol + 4-Methyl-5-(2-phosphoethyl)-thiazole + L-alanine + AMP + Carbon dioxide + Water + Diphosphate in the cytosol. Thiazole phosphate synthesis, encoded by (85962.8.peg.231 and 85962.8.peg.846) or (85962.8.peg.419 and 85962.8.peg.846). MetaNetX MNXR104858.
- 2-Methyl-4-amino-5-hydroxymethylpyrimidine diphosphate + 4-Methyl-5-(2-phosphoethyl)-thiazole + Proton -> Diphosphate + Thiamin monophosphate in the cytosol. Thiamine-phosphate diphosphorylase (EC 2.5.1.3), encoded by 85962.8.peg.877. MetaNetX MNXR207005.
- ATP-energy + L-glutamate + TRNA (Glu) -> AMP + L-Glutamyl-tRNA(Glu) + Diphosphate in the cytosol. Glutamyl-tRNA synthetase (EC 6.1.1, 6.1.1.17, 6.1.1.24), encoded by 85962.8.peg.500. MetaNetX MNXR204958.
- L-Glutamyl-tRNA(Glu) + Proton + Nicotinamide adenine dinucleotide phosphate - reduced -> L-Glutamate 1-semialdehyde + Nicotinamide adenine dinucleotide phosphate + TRNA (Glu) in the cytosol. Glutamyl-tRNA reductase (EC 1.2.1.70), encoded by 85962.8.peg.250. MetaNetX MNXR204957.
- L-Glutamate 1-semialdehyde <-> 5-Amino-4-oxopentanoate in the cytosol. Glutamate-1-semialdehyde aminotransferase (EC 5.4.3.8), encoded by 85962.8.peg.317. Rhea 14265, 14266; KEGG R02272; MetaNetX MNXR99850.
- 2 5-Amino-4-oxopentanoate -> Proton + 2 Water + Porphobilinogen in the cytosol. Porphobilinogen Synthase (EC 4.2.1.24), encoded by 85962.8.peg.173. Rhea 24064, 24065; KEGG R00036; MetaNetX MNXR103095.
- Water + 4 Porphobilinogen -> Hydroxymethylbilane + 4 Ammonium in the cytosol. Hydroxymethylbilane Synthase (EC 2.5.1.61, 4.3.1.8), encoded by 85962.8.peg.248. Rhea 13185, 13186; KEGG R00084; MetaNetX MNXR100658.
- Hydroxymethylbilane -> Water + Uroporphyrinogen III in the cytosol. Uroporphyrinogen-Iii Synthase (EC 4.2.1.75), encoded by 85962.8.peg.1280. Rhea 18965, 18966; KEGG R03165; MetaNetX MNXR105139.
- 4 Proton + Uroporphyrinogen III -> 4 Carbon dioxide + Coproporphyrinogen III in the cytosol. Uroporphyrinogen Decarboxylase (Uroporphyrinogen Iii) (EC 4.1.1.37), encoded by 85962.8.peg.632. Rhea 19865, 19866; KEGG R03197; MetaNetX MNXR105140.
- 2 S-Adenosyl-L-methionine + Coproporphyrinogen III -> 2 Carbon dioxide + 2 5-Deoxyadenosine + 2 L-methionine + Protoporphyrinogen IX in the cytosol. Oxygen Independent coproporphyrinogen-III oxidase (EC 1.3.98.3, 1.3.99.22), encoded by 85962.8.peg.696. Rhea 15425, 15426; KEGG R06895; MetaNetX MNXR190830.
- Coproporphyrinogen III + 2 Proton + O2 -> 2 Carbon dioxide + 2 Water + Protoporphyrinogen IX in the cytosol. Coproporphyrinogen Oxidase (O2 Required) (EC 1.3.3.3), encoded by 85962.8.peg.1282. Rhea 18257, 18258; KEGG R03220; MetaNetX MNXR96880.
- L-glutamate + 2-Oxo-3-hydroxy-4-phosphobutanoate <-> 2-Oxoglutarate + O-Phospho-4-hydroxy-L-threonine in the cytosol. O-Phospho-4-hydroxy-L-threonine:2-oxoglutarate aminotransferase (EC 2.6.1.52), encoded by 85962.8.768.peg. Rhea 16573, 16574; KEGG R05085; MetaNetX MNXR102169.
- Water + O-Phospho-4-hydroxy-L-threonine -> 4-Hydroxy-L-threonine + Hydrogenphosphate in the cytosol. 4-Hydroxy-L-threonine synthase (EC 4.2.3, 4.2.3.1), encoded by 85962.8.peg.103. Rhea 30659, 30660; KEGG R05086; MetaNetX MNXR95024.
- L-aspartate + Proton -> Beta-alanine + Carbon dioxide in the cytosol. Aspartate 1-Decarboxylase (EC 4.1.1.11, 4.1.1.15), encoded by 85962.8.35.peg. Rhea 19497, 19498; KEGG R00489; MetaNetX MNXR96077.
- Beta-alanine + ATP-energy + (R)-Pantoate -> AMP + Proton + (R)-Pantothenate + Diphosphate in the cytosol. Pantothenate synthase (EC 6.3.2.1), encoded by 85962.8.6.peg.
- ATP-energy + (R)-Pantothenate -> D-4-Phosphopantothenate + ADP + Proton in the cytosol. Pantothenate Kinase (EC 2.7.1.33), encoded by 85962.8.894_9.peg. Rhea 16373, 16374; KEGG R03018; MetaNetX MNXR103050.
- D-ribulose 5-phosphate(2-) -> 3,4-dihydroxy-2-butanone 4-phosphate + Formate + Proton in the cytosol. 3,4-Dihydroxy-2-butanone-4-phosphate synthase (EC 4.1.99.12), encoded by 85962.8.836_6.peg. KEGG R07281; MetaNetX MNXR190886.
- 4-(1-D-ribitylamino)-5-aminouracil + 3,4-dihydroxy-2-butanone 4-phosphate -> 6,7-Dimethyl-8-(1-D-ribityl)lumazine + 2 Water + Hydrogenphosphate + Proton in the cytosol. Riboflavin synthase (EC 2.5.1.78, 2.5.1.9), encoded by 85962.8.2_8.peg. KEGG R04457; MetaNetX MNXR192629.
- 2 6,7-Dimethyl-8-(1-D-ribityl)lumazine + 2 Proton -> 4-(1-D-ribitylamino)-5-aminouracil + Riboflavin in the cytosol. Riboflavin synthase (EC 2.5.1.9), encoded by 85962.8.1655_10.peg. Rhea 20772, 20773; KEGG R00066; MetaNetX MNXR198700.
- ATP-energy + Riboflavin -> ADP + FMN + Proton in the cytosol. Riboflavin Kinase (EC 2.7.1.26), encoded by 85962.8.1136_19_17.peg. KEGG R00549; MetaNetX MNXR198808.
- ATP-energy + FMN -> Flavin adenine dinucleotide oxidized + Diphosphate in the cytosol. FMN Adenylyltransferase (EC 2.7.7.2), encoded by 85962.8.1136_19_17.peg. KEGG R00161; MetaNetX MNXR198814.
- ATP-energy + Dephospho-CoA -> ADP + Coenzyme A + Proton in the cytosol. Dephospho Coenzyme A Kinase (EC 2.7.1.24), encoded by 85962.8.865_12.peg. Rhea 18245, 18246; KEGG R00130; MetaNetX MNXR190944.
- GTP + Water -> 7,8-dihydroneopterin 3-triphosphate(4-) + Formate + Proton in the cytosol. GTP Cyclohydrolase I (EC 3.5.4.16), encoded by 85962.8.964_1.peg. Rhea 17473, 17474; KEGG R00424; MetaNetX MNXR198557.
- 7,8-dihydroneopterin 3-triphosphate(4-) + Water -> Dihydroneopterin monophosphate + Proton + Diphosphate in the cytosol. Dihydroneopterin triphosphate pyrophosphatase (EC 3.6.1.67), no gene assigned. MetaNetX MNXR192418.
- Dihydroneopterin monophosphate + Water -> Dihydroneopterin + Hydrogenphosphate in the cytosol. Dihydroneopterin monophosphate dephosphorylase (EC 3.6.1, 3.6.1.-), no gene assigned. MetaNetX MNXR204619.
- ATP-energy + GTP -> AMP + Guanosine 3-diphosphate 5-triphosphate + Proton in the cytosol. GTP diphosphokinase (EC 2.7.6.5), encoded by 85962.8.peg.808. Rhea 22088, 22089; KEGG R00429; MetaNetX MNXR188173.
- 4-Methyl-5-(2-hydroxyethyl)-thiazole + ATP-energy -> 4-Methyl-5-(2-phosphoethyl)-thiazole + ADP + Proton in the cytosol. Hydroxyethylthiazole kinase (EC 2.7.1.50), encoded by 85962.8.peg.879. Rhea 24212, 24213; KEGG R04448; MetaNetX MNXR100611.
- 4-Amino-5-hydroxymethyl-2-methylpyrimidine + ATP-energy -> 4-Amino-2-methyl-5-phosphomethylpyrimidine + ADP + Proton in the cytosol. Hydroxymethylpyrimidine kinase (ATP) (EC 2.7.1.49), encoded by 85962.8.peg.878. MetaNetX MNXR205031.
- 4-Amino-2-methyl-5-phosphomethylpyrimidine + ATP-energy -> 2-Methyl-4-amino-5-hydroxymethylpyrimidine diphosphate + ADP in the cytosol. Phosphomethylpyrimidine kinase (EC 2.7.4.7), encoded by 85962.8.878_18.peg. MetaNetX MNXR206408.
- 2-C-methyl-D-erythritol 4-phosphate + CTP + Proton -> 4-(cytidine 5-diphospho)-2-C-methyl-D-erythritol + Diphosphate in the cytosol. 2-C-methyl-D-erythritol 4-phosphate cytidylyltransferase (EC 2.7.7.60), encoded by 85962.8.peg.1068. Rhea 13429, 13430; KEGG R05633; MetaNetX MNXR153215.
- 4-(cytidine 5-diphospho)-2-C-methyl-D-erythritol + ATP-energy -> 2-phospho-4-(cytidine 5-diphospho)-2-C-methyl-D-erythritol + ADP + Proton in the cytosol. 4-(cytidine 5-diphospho)-2-C-methyl-D-erythritol kinase (EC 2.7.1.148), encoded by 85962.8.peg.1515. Rhea 18437, 18438; KEGG R05634; MetaNetX MNXR153163.
- 2-phospho-4-(cytidine 5-diphospho)-2-C-methyl-D-erythritol -> 2-C-methyl-D-erythritol 2,4-cyclodiphosphate + CMP in the cytosol. 2-C-methyl-D-erythritol 2,4-cyclodiphosphate synthase (EC 4.6.1.12), encoded by 85962.8.peg.1068. Rhea 23864, 23865; KEGG R05637; MetaNetX MNXR188381.
- 2-C-methyl-D-erythritol 2,4-cyclodiphosphate + Nicotinamide adenine dinucleotide - reduced -> 1-hydroxy-2-methyl-2-(E)-butenyl 4-diphosphate + Water + Nicotinamide adenine dinucleotide in the cytosol. 2C-methyl-D-erythritol 2,4 cyclodiphosphate dehydratase, encoded by 85962.8.peg.655. MetaNetX MNXR195504.
- 2 Proton + 1-hydroxy-2-methyl-2-(E)-butenyl 4-diphosphate + Nicotinamide adenine dinucleotide - reduced -> Dimethylallyl diphosphate + Water + Nicotinamide adenine dinucleotide in the cytosol. 1-hydroxy-2-methyl-2-(E)-butenyl 4-diphosphate reductase (dmpp) (EC 1.17.1.2), encoded by 85962.8.peg.413. MetaNetX MNXR198945.
- Dimethylallyl diphosphate + Isopentenyl diphosphate -> Geranyl diphosphate + Diphosphate + Proton in the cytosol. Dimethylallyltranstransferase (EC 2.5.1.1), encoded by 85962.8.peg.965. Rhea 22408, 22409; KEGG R01658; MetaNetX MNXR97512.
- Geranyl diphosphate + Isopentenyl diphosphate -> Farnesyl diphosphate + Diphosphate in the cytosol. Geranyltranstransferase (EC 2.5.1.10), encoded by 85962.8.peg.965. Rhea 19361, 19362; KEGG R02003; MetaNetX MNXR198625.
- Proton + 1-hydroxy-2-methyl-2-(E)-butenyl 4-diphosphate + Nicotinamide adenine dinucleotide - reduced -> Water + Isopentenyl diphosphate + Nicotinamide adenine dinucleotide in the cytosol. 1-hydroxy-2-methyl-2-(E)-butenyl 4-diphosphate reductase (ipdp) (EC 1.17.1.2), encoded by 85962.8.peg.413. MetaNetX MNXR195475.
- ATP-energy + Nicotinamide adenine dinucleotide -> ADP + Proton + Nicotinamide adenine dinucleotide phosphate in the cytosol. NAD Kinase (EC 2.7.1.23), encoded by 85962.8.peg.1458. Rhea 18629, 18630; KEGG R00104; MetaNetX MNXR101882.
- ATP-energy + Deamino-NAD+ + Ammonium -> AMP + Proton + Nicotinamide adenine dinucleotide + Diphosphate in the cytosol. NAD synthase (nh3) (EC 6.3.1.5, 6.3.5.1), encoded by 85962.8.343.peg. MetaNetX MNXR205545.
- N-((R)-4-Phosphopantothenoyl)-L-cysteine + Proton -> Carbon dioxide + Pantetheine 4-phosphate in the cytosol. Phosphopantothenoylcysteine Decarboxylase (EC 4.1.1.36), encoded by 85962.8.875.peg. Rhea 16793, 16794; KEGG R03269; MetaNetX MNXR103098.
- 6-hydroxymethyl dihydropterin + ATP-energy -> 6-hydroxymethyl-dihydropterin pyrophosphate + AMP + Proton in the cytosol. 6-hydroxymethyl-dihydropterin pyrophosphokinase (EC 2.7.6.3), encoded by 85962.8.peg.1023. Rhea 11412, 11413; KEGG R03503; MetaNetX MNXR145237.
- 2,5-Diamino-6-(ribosylamino)-4-(3H)-pyrimidinone 5-phosphate + Proton + Water -> 5-Amino-6-(5-phosphoribosylamino)uracil + Ammonium in the cytosol. Diaminohydroxyphosphoribosylaminopryrimidine deaminase (25drapp) (EC 3.5.4.26), encoded by 85962.8.1581_2_5.peg or 85962.8.278_4.peg. MetaNetX MNXR204586.
- 5-Amino-6-(5-phosphoribosylamino)uracil + Proton + Nicotinamide adenine dinucleotide phosphate - reduced -> 5-Amino-6-(5-phosphoribitylamino)uracil + Nicotinamide adenine dinucleotide phosphate in the cytosol. 5-amino-6-(5-phosphoribosylamino)uracil reductase (EC 1.1.1.193), encoded by 85962.8.1581_2_5.peg. Rhea 17845, 17846; KEGG R03458; MetaNetX MNXR198874.
- S-Adenosyl-L-methionine + Malonyl-CoA -> S-Adenosyl-L-homocysteine + Malonyl-CoA methyl ester in the cytosol. Malonyl-CoA methyltransferase BioC, encoded by 85962.8.1313.peg.
- ATP-energy + Pyridoxine -> ADP + Proton + Pyridoxine 5-phosphate in the cytosol. Pyridoxine Kinase (EC 2.7.1.35), no gene assigned. Rhea 25108, 25109; KEGG R01909; MetaNetX MNXR103362.
- L-aspartate + Fumarate -> Proton + Iminoaspartate + Succinate in the cytosol. L-aspartate oxidase (EC 1.5.99), no gene assigned. MetaNetX MNXR198890.
- Dihydroxyacetone phosphate + Iminoaspartate -> 2 Water + Hydrogenphosphate + Quinolinate(2-) in the cytosol. Quinolinate synthase (EC 2.5.1.72), encoded by 85962.8.1420.peg. MetaNetX MNXR195549.
- 2 Proton + 5-Phospho-alpha-D-ribose 1-diphosphate + Quinolinate(2-) -> Carbon dioxide + Nicotinate-D-ribonucleotide + Diphosphate in the cytosol. Nicotinate-Nucleotide Diphosphorylase (Carboxylating) (EC 2.4.2.19), encoded by 85962.8.1419.peg. Rhea 12733, 12734; KEGG R03348; MetaNetX MNXR188515.
- ATP-energy + Coenzyme A + Pimelate -> AMP + Pimeloyl-CoA + Diphosphate in the cytosol. 6-carboxyhexanoate-CoA ligase (EC 6.2.1.14), no gene assigned. Rhea 14781, 14782; KEGG R03209; MetaNetX MNXR96667.